Organism: Homo sapiens
Category: Metabolic

## Summary
A triglyceride (TG, triacylglycerol, TAG, or triacylglyceride) is an ester derived from glycerol and three fatty acids. Triglycerides are the main constituents of body fat in humans and other animals, as well as vegetable fat. They are also present in the blood to enable the bidirectional transference of adipose fat and blood glucose from the liver, and are a major component of human skin oils. (Wikipedia) De novo biosynthesis of triglycerides is also known as the phosphatidic acid pathway, and it is mainly associated with the liver and adipose tissue. All membrane-localized enzymes are coloured dark green in the image. First, dihydroxyacetone phosphate (or glycerone phosphate) from glycolysis is used by the cytosolic enzyme glycerol-3-phosphate dehydrogenase [NAD(+)] to synthesize sn-glycerol 3-phosphate. Second, the mitochondrial outer membrane enzyme glycerol-3-phosphate acyltransferase esterifies an acyl-group to the sn-1 position of sn-glycerol 3-phosphate to form 1-acyl-sn-glycerol 3-phosphate (lysophosphatidic acid or LPA). The next three steps are localized to the endoplasmic reticulum membrane. The enzyme 1-acyl-sn-glycerol-3-phosphate acyltransferase converts LPA into phosphatidic acid (1,2-diacyl-sn-glycerol 3-phosphate) by esterifying an acyl-group to the sn-2 position of the glycerol backbone. Next, magnesium-dependent phosphatidate phosphatase catalyzes the conversion of phosphatidic acid into diacylglycerol. Last, the enzyme diacylglycerol O-acyltransferase synthesizes triacylglycerol from diacylglycerol and a fatty acyl-CoA.

## Steps
1. NADH + Dihydroxyacetone phosphate + Hydrogen Ion => NAD + Glycerol 3-phosphate; catalyst: Glycerol-3-phosphate dehydrogenase [NAD(+)], cytoplasmic (GPD1)
2. Linoleoyl-CoA + Glycerol 3-phosphate => Coenzyme A + LPA(18:2(9Z,12Z)/0:0); catalyst: Glycerol-3-phosphate acyltransferase 1, mitochondrial (GPAM)
3. LPA(18:2(9Z,12Z)/0:0) + Eicosadienoyl-CoA => Coenzyme A + PA(18:2(9Z,12Z)/20:2(11Z,14Z)); catalyst: 1-acyl-sn-glycerol-3-phosphate acyltransferase alpha (AGPAT1)
4. Water + PA(18:2(9Z,12Z)/20:2(11Z,14Z)) => Phosphate + DG(18:2(9Z,12Z)/20:2(11Z,14Z)/0:0); catalyst: Phosphatidate phosphatase LPIN1 (LPIN1)
5. Adrenoyl-CoA + DG(18:2(9Z,12Z)/20:2(11Z,14Z)/0:0) => Coenzyme A + TG(18:2(9Z,12Z)/20:2(11Z,14Z)/22:4(7Z,10Z,13Z,16Z)); catalyst: Diacylglycerol O-acyltransferase 1 (DGAT1)

## Linked pathways
Glycolysis via Dihydroxyacetone phosphate

## Proteins
Glycerol-3-phosphate acyltransferase 1, mitochondrial (GPAM, Q9HCL2); Glycerol-3-phosphate dehydrogenase [NAD(+)], cytoplasmic (GPD1, P21695); 1-acyl-sn-glycerol-3-phosphate acyltransferase alpha (AGPAT1, Q99943); Diacylglycerol O-acyltransferase 1 (DGAT1, O75907); Phosphatidate phosphatase LPIN1 (LPIN1, Q14693)

## Metabolites
Adrenoyl-CoA; Coenzyme A; DG(18:2(9Z,12Z)/20:2(11Z,14Z)/0:0); Dihydroxyacetone phosphate; Eicosadienoyl-CoA; Glycerol 3-phosphate; Hydrogen Ion; LPA(18:2(9Z,12Z)/0:0); Linoleoyl-CoA; NAD; NADH; PA(18:2(9Z,12Z)/20:2(11Z,14Z)); Phosphate; TG(18:2(9Z,12Z)/20:2(11Z,14Z)/22:4(7Z,10Z,13Z,16Z)); Water

## References
PMID 18238778, PMID 21873652, PMID 16214399, PMID 8944226, PMID 24549054, PMID 7772607, PMID 14702039, PMID 17974005

Pathway: De Novo Triacylglycerol Biosynthesis TG(18:2(9Z,12Z)/20:2(11Z,14Z)/22:4(7Z,10Z,13Z,16Z)) (SMP0033255, PW034157)